Pentose and glucuronate interconversions in Salmonella enterica subsp enterica serovar Enteritidis str CDC 2010K 1457
Subsystem of AGORA2 Salmonella enterica subsp enterica serovar Enteritidis str CDC 2010K 1457, a genome-scale metabolic model of Salmonella enterica subsp enterica serovar Enteritidis str CDC 2010K 1457, version 2.01. It holds 16 reactions and 18 genes.

1. arabinose-5-phosphate isomerase (A5PISO), EC 5.3.1.13
   D-ribulose 5-phosphate(2-) <=> D-Arabinose 5-phosphate  (cytosol)
   Genes: SEEE1457_RS24980
   MetaNetX MNXR300

2. altronate hydrolase (ALTRH), EC 4.2.1.7
   D-Altronate => 2-Dehydro-3-deoxy-D-gluconate + H2O  (cytosol)
   Genes: SEEE1457_RS30650
   MetaNetX MNXR686

3. 2-dehydro-3-deoxygluconokinase (DDGLK), EC 2.7.1.178, 2.7.1.45
   2-Dehydro-3-deoxy-D-gluconate + ATP => 2-Dehydro-3-deoxy-D-gluconate 6-phosphate + ADP + H+  (cytosol)
   Genes: SEEE1457_RS39925

4. L-arabinose isomerase (ARAI), EC 5.3.1.4
   L-arabinose <=> L-Ribulose  (cytosol)
   Genes: SEEE1457_RS27315
   MetaNetX MNXR5440

5. glucuronate isomerase (D-glucuronate) (GUI1), EC 5.3.1.12
   D-glucuronate <=> D-Fructuronate  (cytosol)
   Genes: SEEE1457_RS43785
   MetaNetX MNXR2849

6. Mannonate oxidoreductase (MANAO), EC 1.1.1.57
   D-Mannonate + NAD+ <=> D-Fructuronate + H+ + NADH  (cytosol)
   Genes: SEEE1457_RS44045 or SEEE1457_RS43790 or SEEE1457_RS35440
   MetaNetX MNXR3421

7. glucuronate isomerase (D-galacturonate) (GUI2), EC 5.3.1.12
   D-Galacturonate <=> D-Tagaturonate  (cytosol)
   Genes: SEEE1457_RS43785
   MetaNetX MNXR84894

8. 3-keto-L-gulonate 6-phosphate decarboxylase (KG6PDC), EC 4.1.1.85
   3-keto-L-gulonate-6-phosphate + H+ => CO2 + L-Xylulose 5-phosphate  (cytosol)
   Genes: SEEE1457_RS41995
   MetaNetX MNXR3177

9. L-ribulose-5-phosphate 3-epimerase (RB5PE), EC 5.1.3.22, 5.-.-.-
   L-Ribulose 5-phosphate <=> L-Xylulose 5-phosphate  (cytosol)
   Genes: 885386.3.3293_38.peg or 885386.3.3578_38.peg or 885386.3.3870_37.peg
   MetaNetX MNXR5347

10. Lacaldehyde reductase (R-propane-1,2-diol forming), NADPH (LCARRy), EC 1.1.1.21
   H+ + (R)-lactaldehyde + NADPH <=> (R)-propane-1,2-diol + NADP+  (cytosol)
   Genes: SEEE1457_RS37735
   MetaNetX MNXR15079

11. D-mannonate hydrolyase (MNNH), EC 4.2.1.8
   D-Mannonate => 2-Dehydro-3-deoxy-D-gluconate + H2O  (cytosol)
   Genes: SEEE1457_RS43795
   MetaNetX MNXR3617

12. L-ribulose-phosphate 4-epimerase (RBP4E), EC 5.1.3.4
   L-Ribulose 5-phosphate <=> D-xylulose 5-phosphate(2-)  (cytosol)
   Genes: SEEE1457_RS27320
   MetaNetX MNXR4588

13. Rhamnulokinase (RMK2), EC 2.7.1.5
   ATP + L-xylulose <=> ADP + H+ + L-Xylulose 1-phosphate  (cytosol)
   Genes: SEEE1457_RS40810
   MetaNetX MNXR73818

14. xylose isomerase (XYLI1), EC 5.3.1.5
   aldehydo-D-xylose <=> D-xylulose  (cytosol)
   Genes: SEEE1457_RS40185
   MetaNetX MNXR93714

15. 3-Dehydro-L-gulonate:NAD+ 2-oxidoreductase (3DGUR), EC 1.1.1.130
   3-dehydro-L-gulonate + NADP+ <=> (4R,5S)-4,5,6-trihydroxy-2,3-dioxohexanoate + H+ + NADPH  (cytosol)
   Genes: SEEE1457_RS40220
   MetaNetX MNXR5409

16. 2,3 dioxo-L-gulonate reductase (DOGULNR), EC 1.1.1.-
   (4R,5S)-4,5,6-trihydroxy-2,3-dioxohexanoate + H+ + NADH => 3-dehydro-L-gulonate + NAD+  (cytosol)
   Genes: SEEE1457_RS40220
   MetaNetX MNXR1722